Fructose and mannose metabolism in Enterococcus faecalis UAA905
Subsystem of AGORA2 Enterococcus faecalis UAA905, a genome-scale metabolic model of Enterococcus faecalis UAA905, version 2.01. It holds 7 reactions and 6 genes.

- D-Fructose 1-phosphate <-> Dihydroxyacetone phosphate + D-Glyceraldehyde in the cytosol. D-Fructose 1-Phosphate D-Glyceraldehyde-3-Phosphate-Lyase (EC 4.1.2.13), encoded by SCO_RS09050.
- ATP + D-Mannose -> ADP + H+ + D-Mannose 6-phosphate in the cytosol. Hexokinase (D-Mannose:ATP) (EC 2.7.1.1, 2.7.1.7), no gene assigned.
- D-Mannose 6-phosphate <-> D-Fructose 6-phosphate in the cytosol. Mannose-6-Phosphate Isomerase (EC 5.3.1.8), encoded by SCO_RS14065.
- D-Mannitol 1-phosphate + NAD+ <-> D-Fructose 6-phosphate + H+ + NADH in the cytosol. mannitol-1-phosphate 5-dehydrogenase (EC 1.1.1.17), encoded by SCO_RS05125.
- NAD+ + D-Sorbitol 6-phosphate <-> D-Fructose 6-phosphate + H+ + NADH in the cytosol. sorbitol-6-phosphate dehydrogenase (EC 1.1.1.140), encoded by SCO_RS03345.
- D-Mannose 1-phosphate <-> D-Mannose 6-phosphate in the cytosol. Phosphomannomutase (EC 5.4.2.8), encoded by SCO_RS13465.
- ATP + D-Fructose -> ADP + D-Fructose 6-phosphate + H+ in the cytosol. Hexokinase (D-Fructose:ATP) (EC 2.7.1.1, 2.7.1.4), encoded by SCO_RS09105.